Alanine, aspartate and glutamate metabolism - Burkholderia plantarii PG1
KEGG pathway bgp00250
Organism: Burkholderia plantarii PG1 (Prokaryotes > Bacteria > Betaproteobacteria > Burkholderia)
Genes are placed on KEGG's reference pathway by orthology. The organism may not use every step.
Class: Metabolism > Amino acid metabolism

GABA (gamma-Aminobutyrate) shunt (module M00027, complete in this genome)
1. L-Glutamate => 4-Aminobutanoate. L-Glutamate <=> 4-Aminobutanoate + CO2 (R00261, EC 4.1.1.15). Catalysed by glutamate decarboxylase: gad (BGL_1c07110).
2. 4-Aminobutanoate <=> Succinate semialdehyde. 4-Aminobutanoate + 2-Oxoglutarate <=> Succinate semialdehyde + L-Glutamate (R01648, EC 2.6.1.19). Catalysed by 4-aminobutyrate aminotransferase: BGL_2c04100.
3. Succinate semialdehyde => Succinate. Succinate semialdehyde + NAD+ + H2O <=> Succinate + NADH + H+ (R00713, EC 1.2.1.16, 1.2.1.24). Catalysed by succinate-semialdehyde dehydrogenase / glutarate-semialdehyde dehydrogenase: BGL_1c26900, gabD1 (BGL_2c04090), BGL_2c16350, gabD2 (BGL_2c29050); succinate-semialdehyde dehydrogenase: BGL_2c06590. Alternatively: Succinate semialdehyde + NADP+ + H2O <=> Succinate + NADPH + H+ (R00714, EC 1.2.1.16, 1.2.1.79). Catalysed by succinate-semialdehyde dehydrogenase / glutarate-semialdehyde dehydrogenase: BGL_1c26900, gabD1, BGL_2c16350, gabD2; succinate-semialdehyde dehydrogenase: BGL_2c06590.

Further reactions
  L-Glutamate <=> Ammonia + 2-Oxoglutarate. L-Glutamate + NAD+ + H2O <=> 2-Oxoglutarate + Ammonia + NADH + H+ (R00243, EC 1.4.1.3). Catalysed by glutamate dehydrogenase (NAD(P)+): gdhA (BGL_1c05450).
  L-Glutamate <=> Ammonia + 2-Oxoglutarate. L-Glutamate + NADP+ + H2O <=> 2-Oxoglutarate + Ammonia + NADPH + H+ (R00248, EC 1.4.1.13, 1.4.1.3). Catalysed by glutamate dehydrogenase (NAD(P)+): gdhA; glutamate synthase (NADPH) large chain: gltB (BGL_1c03070); glutamate synthase (NADPH) small chain: gltD (BGL_1c03080).
  L-Glutamine + 2-Oxoglutarate => L-Glutamate. 2 L-Glutamate + NADP+ <=> L-Glutamine + 2-Oxoglutarate + NADPH + H+ (R00114, EC 1.4.1.13). Catalysed by glutamate synthase (NADPH) large chain: gltB; glutamate synthase (NADPH) small chain: gltD.
  L-Glutamate => L-Glutamine. ATP + L-Glutamate + Ammonia <=> ADP + Orthophosphate + L-Glutamine (R00253, EC 6.3.1.2). Catalysed by glutamine synthetase: glnA (BGL_1c26610), puuA (BGL_1c26730), glnA (BGL_2c20390).
  L-Glutamine => Ammonia + L-Glutamate. L-Glutamine + H2O <=> L-Glutamate + Ammonia (R00256, EC 3.5.1.2, 3.5.1.38, 6.3.5.5). Catalysed by glutaminase: glsA (BGL_1c07090), glsA (BGL_2c24180); carbamoyl-phosphate synthase large subunit: BGL_1c12300; carbamoyl-phosphate synthase small subunit: BGL_1c12260; glutamin-(asparagin-)ase: ansB1 (BGL_1c06540).
  L-Glutamine => Carbamoyl phosphate. 2 ATP + L-Glutamine + HCO3- + H2O <=> 2 ADP + Orthophosphate + L-Glutamate + Carbamoyl phosphate (R00575, EC 6.3.5.5). Catalysed by carbamoyl-phosphate synthase large subunit: BGL_1c12300; carbamoyl-phosphate synthase small subunit: BGL_1c12260.
  L-Glutamine => D-Glucosamine 6-phosphate. L-Glutamine + D-Fructose 6-phosphate <=> L-Glutamate + D-Glucosamine 6-phosphate (R00768, EC 2.6.1.16). Catalysed by glutamine---fructose-6-phosphate transaminase (isomerizing): BGL_1c33220, glmS (BGL_1c34590).
  L-Glutamine => 5-Phosphoribosylamine. 5-Phosphoribosylamine + Diphosphate + L-Glutamate <=> L-Glutamine + 5-Phospho-alpha-D-ribose 1-diphosphate + H2O (R01072, EC 2.4.2.14). Catalysed by amidophosphoribosyltransferase: purF (BGL_2c17950).
  (S)-1-Pyrroline-5-carboxylate <=> L-Glutamate. (S)-1-Pyrroline-5-carboxylate + NAD+ + 2 H2O <=> L-Glutamate + NADH + H+ (R00707, EC 1.2.1.88). Catalysed by RHH-type transcriptional regulator, proline utilization regulon repressor / proline dehydrogenase / delta 1-pyrroline-5-carboxylate dehydrogenase: putA (BGL_1c00780).
  (S)-1-Pyrroline-5-carboxylate <=> L-Glutamate. (S)-1-Pyrroline-5-carboxylate + NADP+ + 2 H2O <=> L-Glutamate + NADPH + H+ (R00708, EC 1.2.1.88). Catalysed by RHH-type transcriptional regulator, proline utilization regulon repressor / proline dehydrogenase / delta 1-pyrroline-5-carboxylate dehydrogenase: putA.
  L-Alanine <=> Pyruvate. L-Alanine + 2-Oxoglutarate <=> Pyruvate + L-Glutamate (R00258, EC 2.6.1.2). Catalysed by alanine-synthesizing transaminase: BGL_1c22800.
  L-Alanine => Pyruvate. L-Alanine + Glyoxylate <=> Pyruvate + Glycine (R00369, EC 2.6.1.44). Catalysed by alanine-glyoxylate transaminase / serine-glyoxylate transaminase / serine-pyruvate transaminase: BGL_1c12820.
  L-Aspartate => Oxaloacetate. L-Aspartate + H2O + Oxygen <=> Oxaloacetate + Ammonia + Hydrogen peroxide (R00357, EC 1.4.3.16). Catalysed by L-aspartate oxidase: nadB (BGL_1c30110).
  L-Aspartate => L-Alanine. L-Aspartate <=> L-Alanine + CO2 (R00397, EC 4.1.1.12). Catalysed by aspartate 4-decarboxylase: BGL_1c10730.
  L-Asparagine => L-Aspartate. L-Asparagine + H2O <=> L-Aspartate + Ammonia (R00485, EC 3.5.1.1, 3.5.1.38). Catalysed by L-asparaginase: ansB2 (BGL_1c23050), BGL_2c24220; glutamin-(asparagin-)ase: ansB1.
  L-Aspartate => Fumarate. L-Aspartate <=> Fumarate + Ammonia (R00490, EC 4.3.1.1). Catalysed by aspartate ammonia-lyase: aspA (BGL_1c11230).
  L-Aspartate <=> D-Aspartate (R00491, EC 5.1.1.13). Catalysed by aspartate racemase: BGL_2c03140.
  L-Aspartate <=> L-Asparagine. ATP + L-Aspartate + L-Glutamine + H2O <=> AMP + Diphosphate + L-Asparagine + L-Glutamate (R00578, EC 6.3.5.4). Catalysed by asparagine synthase (glutamine-hydrolysing): asnB (BGL_1c18970), BGL_2c00900, asnB (BGL_2c22600).
  L-Aspartate => N6-(1,2-Dicarboxyethyl)-AMP. GTP + IMP + L-Aspartate <=> GDP + Orthophosphate + N6-(1,2-Dicarboxyethyl)-AMP (R01135, EC 6.3.4.4). Catalysed by adenylosuccinate synthase: purA (BGL_1c22290).
  N6-(1,2-Dicarboxyethyl)-AMP => Fumarate. N6-(1,2-Dicarboxyethyl)-AMP <=> Fumarate + AMP (R01083, EC 4.3.2.2). Catalysed by adenylosuccinate lyase: purB (BGL_1c05430).
  L-Aspartate => N-Carbamoyl-L-aspartate. Carbamoyl phosphate + L-Aspartate <=> Orthophosphate + N-Carbamoyl-L-aspartate (R01397, EC 2.1.3.2). Catalysed by aspartate carbamoyltransferase catalytic subunit: pyrB (BGL_1c07200), pyrB (BGL_2c09390).
  L-Aspartate => N-(L-Arginino)succinate. ATP + L-Citrulline + L-Aspartate <=> AMP + Diphosphate + N-(L-Arginino)succinate (R01954, EC 6.3.4.5). Catalysed by argininosuccinate synthase: argG1 (BGL_1c26430), argG2 (BGL_1c34660).
  N-(L-Arginino)succinate => Fumarate. N-(L-Arginino)succinate <=> Fumarate + L-Arginine (R01086, EC 4.3.2.1). Catalysed by argininosuccinate lyase: BGL_1c29470.

Modules complete in this genome
  GABA (gamma-Aminobutyrate) shunt (M00027)
